Citrate cycle (TCA cycle) in Saccharomyces cerevisiae S288C
Subsystem of wMC1 (hongzhonglu/digital_cell_course), a genome-scale metabolic model of Saccharomyces cerevisiae S288C. It holds 44 reactions and 34 genes.
The model file names no subsystems; reactions are grouped by the subsystem or pathway that their identifiers have in BiGG, VMH, KEGG or MetaCyc, so a group may be only a fragment of its pathway.

- L-glycine [mitochondrion] + NAD [mitochondrion] + THF [mitochondrion] + 1.6898e-07 prot_P39726 [cytoplasm] + 1.6898e-07 prot_P48015 [cytoplasm] + 1.6898e-07 prot_P09624 [cytoplasm] + 1.6898e-07 prot_P49095 [cytoplasm] -> 5,10-methylenetetrahydrofolate [mitochondrion] + ammonium [mitochondrion] + carbon dioxide [mitochondrion] + NADH [mitochondrion]. glycine cleavage system (No1), encoded by GCV3 [YAL044C] and GCV1 [YDR019C] and LPD1 [YFL018C] and GCV2 [YMR189W].
- H+ [mitochondrion] + L-glycine [mitochondrion] + lipoamide [mitochondrion] + 4.28009e-07 prot_P39726 [cytoplasm] + 4.28009e-07 prot_P48015 [cytoplasm] + 4.28009e-07 prot_P09624 [cytoplasm] + 4.28009e-07 prot_P49095 [cytoplasm] -> carbon dioxide [mitochondrion] + S(8)-aminomethyldihydrolipoamide [mitochondrion]. glycine-cleavage complex (lipoamide) (No1), encoded by GCV3 [YAL044C] and GCV1 [YDR019C] and LPD1 [YFL018C] and GCV2 [YMR189W].
- S(8)-aminomethyldihydrolipoamide [mitochondrion] + THF [mitochondrion] + 1.6898e-07 prot_P39726 [cytoplasm] + 1.6898e-07 prot_P48015 [cytoplasm] + 1.6898e-07 prot_P09624 [cytoplasm] + 1.6898e-07 prot_P49095 [cytoplasm] -> 5,10-methylenetetrahydrofolate [mitochondrion] + ammonium [mitochondrion] + dihydrolipoamide [mitochondrion]. glycine-cleavage system (lipoamide) (No1), encoded by GCV3 [YAL044C] and GCV1 [YDR019C] and LPD1 [YFL018C] and GCV2 [YMR189W].
- dihydrolipoamide + NAD -> pmet_r_0505 in the mitochondrion. glycine-cleavage complex (lipoamide) (arm), encoded by (GCV3 [YAL044C] and GCV1 [YDR019C] and LPD1 [YFL018C] and GCV2 [YMR189W]) or (KGD2 [YDR148C] and LPD1 [YFL018C] and KGD1 [YIL125W]).
- isocitrate [peroxisome] + NADP(+) [peroxisome] + 4.76463e-06 prot_P53982 [cytoplasm] -> 2-oxoglutarate [peroxisome] + carbon dioxide [peroxisome] + NADPH [peroxisome]. isocitrate dehydrogenase (NADP+), peroxisomal (No1), encoded by IDP3 [YNL009W].
- ATP + bicarbonate + pyruvate -> pmet_r_0958 in the cytoplasm. pyruvate carboxylase (arm), encoded by PYC2 [YBR218C] or PYC1 [YGL062W].
- coenzyme A [mitochondrion] + NAD [mitochondrion] + pyruvate [mitochondrion] + 3.97393e-06 prot_P09624 [cytoplasm] + 3.97393e-06 prot_P32473 [cytoplasm] + 3.97393e-06 prot_P16387 [cytoplasm] + 3.97393e-06 prot_P16451 [cytoplasm] + 3.97393e-06 prot_P12695 [cytoplasm] -> acetyl-CoA [mitochondrion] + carbon dioxide [mitochondrion] + NADH [mitochondrion]. pyruvate dehydrogenase (No1), encoded by PDB1 [YBR221C] and PDA1 [YER178W] and LPD1 [YFL018C] and PDX1 [YGR193C] and LAT1 [YNL071W].
- acetyl-CoA + H2O + oxaloacetate -> pmet_r_0300 in the mitochondrion. citrate synthase (arm), encoded by CIT1 [YNR001C] or CIT3 [YPR001W].
- 5,10-methenyl-THF [mitochondrion] + H2O [mitochondrion] + 1.6898e-07 prot_P39726 [cytoplasm] + 1.6898e-07 prot_P48015 [cytoplasm] + 1.6898e-07 prot_P09624 [cytoplasm] + 1.6898e-07 prot_P49095 [cytoplasm] -> 5-formyltetrahydrofolic acid [mitochondrion] + H+ [mitochondrion]. tetrahydrofolate aminomethyltransferase (No1), encoded by GCV3 [YAL044C] and GCV1 [YDR019C] and LPD1 [YFL018C] and GCV2 [YMR189W].
- H2O [mitochondrion] + oxaloacetate [mitochondrion] + propionyl-CoA [mitochondrion] + 1.96587e-06 prot_P43635 [cytoplasm] -> 2-methylcitrate [mitochondrion] + coenzyme A [mitochondrion] + H+ [mitochondrion]. 2-methylcitrate synthase (No1), encoded by CIT3 [YPR001W].
- cis-aconitate [mitochondrion] + H2O [mitochondrion] + 1.93844e-06 prot_P19414 [cytoplasm] -> isocitrate [mitochondrion]. cis-aconitate(3-) to isocitrate (No1), encoded by ACO1 [YLR304C].
- isocitrate [mitochondrion] + NAD [mitochondrion] + 9.25926e-06 prot_P28834 [cytoplasm] + 9.25926e-06 prot_P28241 [cytoplasm] -> 2-oxoglutarate [mitochondrion] + carbon dioxide [mitochondrion] + NADH [mitochondrion]. isocitrate dehydrogenase (NAD+) (No1), encoded by IDH1 [YNL037C] and IDH2 [YOR136W].
- 2-oxoglutarate [mitochondrion] + H+ [mitochondrion] + lipoamide [mitochondrion] + 9.99201e-06 prot_P09624 [cytoplasm] + 9.99201e-06 prot_P19262 [cytoplasm] + 9.99201e-06 prot_P20967 [cytoplasm] -> carbon dioxide [mitochondrion] + S(8)-succinyldihydrolipoamide [mitochondrion]. oxoglutarate dehydrogenase (lipoamide) (No1), encoded by KGD1 [YIL125W] and KGD2 [YDR148C] and LPD1 [YFL018C].
- coenzyme A [mitochondrion] + S(8)-succinyldihydrolipoamide [mitochondrion] + 9.99201e-06 prot_P09624 [cytoplasm] + 9.99201e-06 prot_P19262 [cytoplasm] + 9.99201e-06 prot_P20967 [cytoplasm] -> dihydrolipoamide [mitochondrion] + succinyl-CoA [mitochondrion]. oxoglutarate dehydrogenase (dihydrolipoamide S-succinyltransferase) (No1), encoded by KGD1 [YIL125W] and KGD2 [YDR148C] and LPD1 [YFL018C].
- ADP [mitochondrion] + phosphate [mitochondrion] + succinyl-CoA [mitochondrion] + 1.38198e-06 prot_P53312 [cytoplasm] + 1.38198e-06 prot_P53598 [cytoplasm] -> ATP [mitochondrion] + coenzyme A [mitochondrion] + succinate [mitochondrion]. succinate-CoA ligase (ADP-forming) (No1), encoded by LSC2 [YGR244C] and LSC1 [YOR142W].
- succinate + ubiquinone-6 -> pmet_r_1021 in the mitochondrion. succinate dehydrogenase (ubiquinone-6) (arm), encoded by (SDH4 [YDR178W] and SDH9 [YJL045W] and SDH3 [YKL141W] and SDH2 [YLL041C]) or (SDH4 [YDR178W] and SDH3 [YKL141W] and SDH1 [YKL148C] and SDH2 [YLL041C]) or (SHH4 [YLR164W] and SDH9 [YJL045W] and SDH3 [YKL141W] and SDH2 [YLL041C]).
- isocitrate [mitochondrion] + NADP(+) [mitochondrion] + 9.92063e-06 prot_P21954 [cytoplasm] -> 2-oxoglutarate [mitochondrion] + carbon dioxide [mitochondrion] + NADPH [mitochondrion]. isocitrate dehydrogenase (No1), encoded by IDP1 [YDL066W].
- isocitrate [mitochondrion] + 1.93844e-06 prot_P19414 [cytoplasm] -> cis-aconitate [mitochondrion] + H2O [mitochondrion]. cis-aconitate(3-) to isocitrate (reversible) (No1), encoded by ACO1 [YLR304C].
- cis-aconitate [mitochondrion] + H2O [mitochondrion] + 1.93844e-06 prot_P19414 [cytoplasm] -> citrate [mitochondrion]. citrate to cis-aconitate(3-) (reversible) (No1), encoded by ACO1 [YLR304C].
- citrate [mitochondrion] + 1.93844e-06 prot_P19414 [cytoplasm] -> cis-aconitate [mitochondrion] + H2O [mitochondrion]. citrate to cis-aconitate(3-) (No1), encoded by ACO1 [YLR304C].
- acetyl-CoA [peroxisome] + H2O [peroxisome] + oxaloacetate [peroxisome] + 2.48016e-05 prot_P08679 [cytoplasm] -> citrate [peroxisome] + coenzyme A [peroxisome] + H+ [peroxisome]. citrate synthase, peroxisomal (No1), encoded by CIT2 [YCR005C].
- citrate + 1.93844e-06 prot_P19414 -> cis-aconitate + H2O in the cytoplasm. citrate to cis-aconitate(3-), cytoplasmic (No1), encoded by ACO1 [YLR304C].
- cis-aconitate + H2O + 1.93844e-06 prot_P19414 -> isocitrate in the cytoplasm. cis-aconitate(3-) to isocitrate (No1), encoded by ACO1 [YLR304C].
- isocitrate + NADP(+) + 4.76463e-06 prot_P41939 -> 2-oxoglutarate + carbon dioxide + NADPH in the cytoplasm. isocitrate dehydrogenase (NADP) (No1), encoded by IDP2 [YLR174W].
- 2-oxoglutarate + carbon dioxide + NADPH + 3.85802e-06 prot_P41939 -> isocitrate + NADP(+) in the cytoplasm. isocitrate dehydrogenase (NADP) (reversible) (No1), encoded by IDP2 [YLR174W].
- isocitrate + 1.93844e-06 prot_P19414 -> cis-aconitate + H2O in the cytoplasm. cis-aconitate(3-) to isocitrate (reversible) (No1), encoded by ACO1 [YLR304C].
- cis-aconitate + H2O + 1.93844e-06 prot_P19414 -> citrate in the cytoplasm. citrate to cis-aconitate(3-), cytoplasmic (reversible) (No1), encoded by ACO1 [YLR304C].
- fumarate [mitochondrion] + H2O [mitochondrion] + 2.68384e-07 prot_P08417 [cytoplasm] -> (S)-malate [mitochondrion]. fumarase (No1), encoded by FUM1 [YPL262W].
- (S)-malate [mitochondrion] + NAD [mitochondrion] + 1.45892e-06 prot_P17505 [cytoplasm] -> H+ [mitochondrion] + NADH [mitochondrion] + oxaloacetate [mitochondrion]. malate dehydrogenase (No1), encoded by MDH1 [YKL085W].
- H+ [mitochondrion] + NADH [mitochondrion] + oxaloacetate [mitochondrion] + 1.45892e-06 prot_P17505 [cytoplasm] -> (S)-malate [mitochondrion] + NAD [mitochondrion]. malate dehydrogenase (reversible) (No1), encoded by MDH1 [YKL085W].
- (S)-malate [mitochondrion] + 2.68384e-07 prot_P08417 [cytoplasm] -> fumarate [mitochondrion] + H2O [mitochondrion]. fumarase (reversible) (No1), encoded by FUM1 [YPL262W].
- fumarate + ubiquinol-6 -> pmet_r_1021_REV in the mitochondrion. succinate dehydrogenase (ubiquinone-6) (reversible) (arm), encoded by (SDH4 [YDR178W] and SDH9 [YJL045W] and SDH3 [YKL141W] and SDH2 [YLL041C]) or (SDH4 [YDR178W] and SDH3 [YKL141W] and SDH1 [YKL148C] and SDH2 [YLL041C]) or (SHH4 [YLR164W] and SDH9 [YJL045W] and SDH3 [YKL141W] and SDH2 [YLL041C]).
- fumarate + H2O + 2.68384e-07 prot_P08417 -> (S)-malate in the cytoplasm. fumarase, cytoplasmic (No1), encoded by FUM1 [YPL262W].
- (S)-malate + NAD + 1.54321e-05 prot_P22133 -> H+ + NADH + oxaloacetate in the cytoplasm. malate dehydrogenase, cytoplasmic (No1), encoded by MDH2 [YOL126C].
- ATP + oxaloacetate + 4.48029e-06 prot_P10963 -> ADP + carbon dioxide + phosphoenolpyruvate in the cytoplasm. phosphoenolpyruvate carboxykinase (No1), encoded by PCK1 [YKR097W].
- H+ + NADH + oxaloacetate + 3.24128e-08 prot_P22133 -> (S)-malate + NAD in the cytoplasm. malate dehydrogenase, cytoplasmic (reversible) (No1), encoded by MDH2 [YOL126C].
- (S)-malate + 2.68384e-07 prot_P08417 -> fumarate + H2O in the cytoplasm. fumarase, cytoplasmic (reversible) (No1), encoded by FUM1 [YPL262W].
- H+ [mitochondrion] + L-glycine [mitochondrion] + lipoylprotein [mitochondrion] + 1.6898e-07 prot_P39726 [cytoplasm] + 1.6898e-07 prot_P48015 [cytoplasm] + 1.6898e-07 prot_P09624 [cytoplasm] + 1.6898e-07 prot_P49095 [cytoplasm] -> carbon dioxide [mitochondrion] + S(8)-aminomethyldihydrolipoylprotein [mitochondrion]. glycine-cleavage complex (lipoylprotein) (No1), encoded by GCV3 [YAL044C] and GCV1 [YDR019C] and LPD1 [YFL018C] and GCV2 [YMR189W].
- S(8)-aminomethyldihydrolipoylprotein [mitochondrion] + THF [mitochondrion] + 1.6898e-07 prot_P39726 [cytoplasm] + 1.6898e-07 prot_P48015 [cytoplasm] + 1.6898e-07 prot_P09624 [cytoplasm] + 1.6898e-07 prot_P49095 [cytoplasm] -> 5,10-methylenetetrahydrofolate [mitochondrion] + ammonium [mitochondrion] + dihydrolipoylprotein [mitochondrion]. glycine-cleavage complex (lipoylprotein) (No1), encoded by GCV3 [YAL044C] and GCV1 [YDR019C] and LPD1 [YFL018C] and GCV2 [YMR189W].
- dihydrolipoylprotein [mitochondrion] + NAD [mitochondrion] + 1.6898e-07 prot_P39726 [cytoplasm] + 1.6898e-07 prot_P48015 [cytoplasm] + 1.6898e-07 prot_P09624 [cytoplasm] + 1.6898e-07 prot_P49095 [cytoplasm] -> H+ [mitochondrion] + lipoylprotein [mitochondrion] + NADH [mitochondrion]. glycine-cleavage complex (lipoylprotein) (No1), encoded by GCV3 [YAL044C] and GCV1 [YDR019C] and LPD1 [YFL018C] and GCV2 [YMR189W].
- ATP [mitochondrion] + coenzyme A [mitochondrion] + itaconate [mitochondrion] + 4.72411e-06 prot_P53312 [cytoplasm] + 4.72411e-06 prot_P53598 [cytoplasm] -> ADP [mitochondrion] + itaconyl-CoA [mitochondrion] + phosphate [mitochondrion]. itaconate-CoA ligase (ADP-forming) (No1), encoded by LSC2 [YGR244C] and LSC1 [YOR142W].
- ADP [mitochondrion] + itaconyl-CoA [mitochondrion] + phosphate [mitochondrion] + 1.26263e-05 prot_P53312 [cytoplasm] + 1.26263e-05 prot_P53598 [cytoplasm] -> ATP [mitochondrion] + coenzyme A [mitochondrion] + itaconate [mitochondrion]. itaconate-CoA ligase (ADP-forming) (reversible) (No1), encoded by LSC2 [YGR244C] and LSC1 [YOR142W].
- (S)-malate [peroxisome] + NAD [peroxisome] + 1.54321e-05 prot_P32419 [cytoplasm] -> H+ [peroxisome] + NADH [peroxisome] + oxaloacetate [peroxisome]. malate dehydrogenase, peroxisomal (No1), encoded by MDH3 [YDL078C].
- H+ [peroxisome] + NADH [peroxisome] + oxaloacetate [peroxisome] + 3.24128e-08 prot_P32419 [cytoplasm] -> (S)-malate [peroxisome] + NAD [peroxisome]. malate dehydrogenase, peroxisomal (reversible) (No1), encoded by MDH3 [YDL078C].

Genes: CIT3, ACO1, CIT1, CIT2, FUM1, GCV3, GCV1, LPD1, GCV2, KGD2, KGD1, IDH1, IDH2, IDP2, IDP3, LSC2, LSC1, MDH1, MDH2, MDH3, PCK1, PYC2, PYC1, PDB1, PDA1, PDX1, LAT1, SDH4, SDH9, SDH3, SDH2, SDH1, SHH4, IDP1